One subsystem of AGORA2 Helicobacter pylori GAM260Bi, a genome-scale metabolic model of Helicobacter pylori GAM260Bi, version 2.01: 5 reactions and 8 genes.
Reactions are grouped by the subsystem they have in other AGORA2 strains.

1. Arginase, EC 3.5.3.1
   L-arginine + Water -> Ornithine + Urea  (cytoplasm)
   Genes: HMPREF1417_RS10125 or WP_025448142.1

2. Glycine Amidinotransferase, Cytosolic, EC 2.1.4.1
   L-arginine + Glycine <-> guanidinoacetic acid + Ornithine  (cytoplasm)
   Genes: HMPREF1417_RS04175 or WP_025448082.1

3. Ornithine Decarboxylase, EC 4.1.1.17
   proton + Ornithine -> Carbon dioxide + Putrescine  (cytoplasm)
   Genes: WP_001937048.1 or HMPREF1417_RS05870

4. Spermidine Synthase, EC 2.5.1.16
   S-Adenosylmethioninamine + Putrescine -> 5-Methylthioadenosine + proton + Spermidine  (cytoplasm)
   Genes: HMPREF1417_RS02675 or WP_000265081.1

5. L-Glutamate 5-Semialdehyde Dehydratase (Spontaneous)
   L-Glutamate 5-semialdehyde -> 1-Pyrroline-5-carboxylate + Water + proton  (cytoplasm)

Subsystem: Urea cycle